KBase model GCF_000013225.1: Glycine, serine and threonine metabolism
Organism: Synechococcus sp. JA-2-3B'a(2-13)
17 reactions and 19 genes.
The model file names no subsystems; reactions are grouped by the subsystem or pathway that their identifiers have in BiGG, VMH, KEGG or MetaCyc, so a group may be only a fragment of its pathway.

1. ATP:L-aspartate 4-phosphotransferase, EC 2.7.2.4
   ATP + L-Aspartate <=> ADP + 4-Phospho-L-aspartate  (cytosol)
   Genes: CYB_RS01040

2. L-Aspartate-4-semialdehyde:NADP+ oxidoreductase (phosphorylating), EC 1.2.1.11
   NADPH + H+ + 4-Phospho-L-aspartate => NADP + Phosphate + L-Aspartate4-semialdehyde  (cytosol)
   Genes: CYB_RS07450

3. L-Homoserine:NAD+ oxidoreductase, EC 1.1.1.3
   NAD + L-Homoserine <=> NADH + H+ + L-Aspartate4-semialdehyde  (cytosol)
   Genes: CYB_RS06770

4. L-Homoserine:NADP+ oxidoreductase, EC 1.1.1.3
   NADP + L-Homoserine <=> NADPH + H+ + L-Aspartate4-semialdehyde  (cytosol)
   Genes: CYB_RS06770

5. ATP:(R)-glycerate 3-phosphotransferase, EC 2.7.1.31
   ATP + Glycerate <=> ADP + H+ + 3-Phosphoglycerate  (cytosol)
   Genes: CYB_RS07645

6. 3-Phospho-D-glycerate:NAD+ 2-oxidoreductase, EC 1.1.1.95
   NAD + 3-Phosphoglycerate <=> NADH + H+ + 3-Phosphonooxypyruvate  (cytosol)
   Genes: CYB_RS06580 and CYB_RS07980

7. Aminoacetone:oxygen oxidoreductase(deaminating)(flavin-containing), EC 1.4.3.21, 1.4.3.4
   H2O + O2 + Aminoacetone => NH3 + H2O2 + 2-Oxopropanal  (cytosol)
   Genes: CYB_RS13305

8. ATP:L-homoserine O-phosphotransferase, EC 2.7.1.39
   ATP + L-Homoserine <=> ADP + H+ + O-Phospho-L-homoserine  (cytosol)
   Genes: CYB_RS09050

9. O-phospho-L-homoserine phosphate-lyase (adding water;L-threonine-forming), EC 4.2.3.1, 4.2.99.2
   H2O + O-Phospho-L-homoserine => Phosphate + L-Threonine  (cytosol)
   Genes: CYB_RS10955 and CYB_RS13425

10. L-threonine acetaldehyde-lyase (glycine-forming), EC 4.1.2.5
   L-Threonine <=> Glycine + Acetaldehyde  (cytosol)
   Genes: CYB_RS02560

11. 5,10-Methylenetetrahydrofolate:glycine hydroxymethyltransferase, EC 2.1.2.1
   H2O + Glycine + 5-10-Methylenetetrahydrofolate <=> L-Serine + Tetrahydrofolate  (cytosol)
   Genes: CYB_RS13375

12. L-serine hydro-lyase [adding 1-C-(indol-3-yl)glycerol 3-phosphate; L-tryptophan and glyceraldehyde-3-phosphate-forming], EC 4.2.1.20
   L-Serine + Indoleglycerol phosphate => H2O + L-Tryptophan + Glyceraldehyde3-phosphate  (cytosol)
   Genes: CYB_RS07180 and CYB_RS04470

13. S-aminomethyldihydrolipoylprotein:(6S)-tetrahydrofolate aminomethyltransferase (ammonia-forming), EC 2.1.2.10
   Tetrahydrofolate + S-Aminomethyldihydrolipoylprotein => NH3 + 5-10-Methylenetetrahydrofolate + Dihydrolipolprotein  (cytosol)
   Genes: CYB_RS05410 and CYB_RS01655

14. dihydrolipoylprotein:NAD+ oxidoreductase, EC 1.8.1.4
   NAD + Dihydrolipolprotein <=> NADH + H+ + Lipoylprotein  (cytosol)
   Genes: CYB_RS03555 or (CYB_RS01655 and CYB_RS00650) or CYB_RS01655

15. glycine:lipoylprotein oxidoreductase (decarboxylating and acceptor-aminomethylating), EC 1.4.4.2
   Glycine + H+ + Lipoylprotein => CO2 + S-Aminomethyldihydrolipoylprotein  (cytosol)
   Genes: CYB_RS00650

16. glycine:oxygen oxidoreductase (deaminating), EC 1.4.3.19, 1.4.3.2, 1.4.3.3
   H2O + O2 + Glycine => NH3 + H2O2 + Glyoxalate  (cytosol)
   Genes: CYB_RS11375

17. L-threonine ammonia-lyase (2-oxobutanoate-forming), EC 4.3.1.19
   L-Threonine => NH3 + 2-Oxobutyrate  (cytosol)

Genes: CYB_RS03555, CYB_RS01655, CYB_RS00650, CYB_RS01040, CYB_RS07645, CYB_RS13375, CYB_RS11375, CYB_RS13305, CYB_RS06770, CYB_RS07450, CYB_RS09050, CYB_RS10955, CYB_RS13425, CYB_RS06580, CYB_RS07980, CYB_RS05410, CYB_RS02560, CYB_RS07180, CYB_RS04470